Arginine and proline metabolism in Massilioclostridium coli Marseille P2976
Subsystem of EMBL GEMs Massilioclostridium coli Marseille P2976, a genome-scale metabolic model of Massilioclostridium coli Marseille P2976. It holds 20 reactions and 18 genes.
The model file names no subsystems; reactions are grouped by the subsystem or pathway that their identifiers have in BiGG, VMH, KEGG or MetaCyc, so a group may be only a fragment of its pathway.

reaction | equation | compartment | EC | gene rule | PMID
ACODA: Acetylornithine deacetylase | N2-Acetyl-L-ornithine + H2O → Acetate + Ornithine | cytosol | 3.5.1.16 | - | -
OCBT: Ornithine carbamoyltransferase | Carbamoyl phosphate + Ornithine ⇌ L-Citrulline + H+ + Phosphate | cytosol | 2.1.3.3 | WP_069987088.1 | -
ARGSS: Argininosuccinate synthase | L-Aspartate + ATP + L-Citrulline → AMP + N(omega)-(L-Arginino)succinate + H+ + Diphosphate | cytosol | 6.3.4.5 | WP_069987086.1 | -
ARGSL: Argininosuccinate lyase | N(omega)-(L-Arginino)succinate ⇌ L-Arginine + Fumarate | cytosol | 4.3.2.1 | WP_069987087.1 | -
ARGDC: Arginine decarboxylase | L-Arginine + H+ → Agmatine + CO2 | cytosol | 4.1.1.19 | WP_069988072.1 or WP_069988227.1 | -
AGMT: Agmatinase | Agmatine + H2O → Putrescine + Urea | cytosol | 3.5.3.11 | WP_069988225.1 | -
SPMS: Spermidine synthase | S-Adenosylmethioninamine + Putrescine → 5-Methylthioadenosine + H+ + Spermidine | cytosol | 2.5.1.16 | WP_069988226.1 | -
MTAN: Methylthioadenosine nucleosidase | 5-Methylthioadenosine + H2O → 5-Methylthio-D-ribose + Adenine | cytosol | 3.2.2.9 | WP_069987130.1 | -
ORNDC: Ornithine Decarboxylase | H+ + Ornithine → CO2 + Putrescine | cytosol | 4.1.1.17 | WP_069988072.1 or WP_069988227.1 | -
ACOTA: Acetylornithine transaminase | N2-Acetyl-L-ornithine + 2-Oxoglutarate ⇌ N-Acetyl-L-glutamate 5-semialdehyde + L-Glutamate | cytosol | 2.6.1.11 | WP_069988120.1 | -
AGPR: N-acetyl-g-glutamyl-phosphate reductase | N-Acetyl-L-glutamate 5-semialdehyde + NADP+ + Phosphate ⇌ N-Acetyl-L-glutamyl 5-phosphate + H+ + NADPH | cytosol | 1.2.1.38 | WP_069989452.1 | -
ACGS: N-acetylglutamate synthase | Acetyl-CoA + L-Glutamate → N-Acetyl-L-glutamate + CoA + H+ | cytosol | 2.3.1.1 | WP_069988122.1 | -
ACGK: Acetylglutamate kinase | N-Acetyl-L-glutamate + ATP → N-Acetyl-L-glutamyl 5-phosphate + ADP | cytosol | 2.7.2.8 | WP_069988121.1 | -
GLU5K: Glutamate 5-kinase | ATP + L-Glutamate → ADP + L-Glutamate 5-phosphate | cytosol | 2.7.2.11 | WP_069989148.1 | -
G5SD: Glutamate-5-semialdehyde dehydrogenase | L-Glutamate 5-phosphate + H+ + NADPH → L-Glutamate 5-semialdehyde + NADP+ + Phosphate | cytosol | 1.2.1.41 | WP_069989147.1 | -
G5SADs: L-glutamate 5-semialdehyde dehydratase (spontaneous) | L-Glutamate 5-semialdehyde → 1-Pyrroline-5-carboxylate + H+ + H2O | cytosol | - | none (spontaneous) | -
P5CR: Pyrroline-5-carboxylate reductase | 1-Pyrroline-5-carboxylate + 2 H+ + NADPH → NADP+ + L-Proline | cytosol | 1.5.1.2 | WP_069988884.1 | -
P5CRx: Pyrroline-5-carboxylate reductase(nadh) | 1-Pyrroline-5-carboxylate + 2 H+ + NADH → NAD+ + L-Proline | cytosol | 1.5.99.8 | WP_069988884.1 | -
ADMDC: Adenosylmethionine decarboxylase | S-Adenosyl-L-methionine + H+ → S-Adenosylmethioninamine + CO2 | cytosol | 4.1.1.50 | WP_069988228.1 | -
CBPS: Carbamoyl-phosphate synthase (glutamine-hydrolysing) | 2 ATP + L-Glutamine + H2O + Bicarbonate → 2 ADP + Carbamoyl phosphate + L-Glutamate + 2 H+ + Phosphate | cytosol | 6.3.5.5 | WP_069987060.1 or (WP_069987060.1 and WP_069987062.1) | -